One subsystem of SRR9275266.asm1 (Gibbons-Lab/2021_microbiome_course_data), a genome-scale metabolic model of an organism or community that the file does not name: 6 reactions and 1 gene.
The model file names no subsystems; reactions are grouped by the subsystem or pathway that their identifiers have in BiGG, VMH, KEGG or MetaCyc, so a group may be only a fragment of its pathway.

1. Betaine-aldehyde dehydrogenase, EC 1.2.1.8
   Betaine aldehyde + H2O + NADP+ -> Glycine betaine + 2 H+ + NADPH  (cytosol)
   Rhea 30067, 30068; KEGG R02566; MetaNetX MNXR96238

2. CHOLINE-SULFATASE-RXN, EC 3.1.6.6
   Choline sulfate + H2O -> Choline + H+ + Sulfate  (cytosol)
   Genes: k79_304_90
   Rhea 20820, 20821; KEGG R01028; MetaNetX MNXR96704

3. Carnitine 3 dehydrogenase
   L-Carnitine + NAD+ -> 3 dehydrocarnitine + H+ + NADH  (cytosol)

4. 3 oxoacid CoA transferase  Succinyl CoA dehydrocarnitine
   3 dehydrocarnitine + Succinyl-CoA -> 3 dehydrocarnitine coenzyme A + Succinate  (cytosol)

5. Glycine betaine CoA C acetyltransferase
   CoA + 3 dehydrocarnitine coenzyme A <-> Acetyl-CoA + Glycine betaine coenzyme A  (cytosol)

6. Glycine betaine CoA thioesterase
   Glycine betaine coenzyme A + H2O -> CoA + Glycine betaine + H+  (cytosol)

Subsystem: Alternate Carbon and Nitrogen source, Amines and Polyamines Metabolism